fatty acid biosynthesis initiation I in an organism or community that the file does not name
Subsystem of filtered-Reactions.tbl (DriesClose/Validation-PaRMMoSaHN), a genome-scale metabolic model of an organism or community that the file does not name. It holds 12 reactions and 8 genes.

1. Acetyl-CoA carbon-dioxide ligase, EC 2.1.3.15
   Acetyl-CoA + carboxybiotin -> Malonyl-CoA + BIOT  (cytosol)
   Genes: EGBHEG_18915

2. Malonyl-CoA:[acyl-carrier-protein] S-malonyltransferase, EC 2.3.1.39
   Malonyl-CoA + ACP -> CoA + Malonyl-acyl-carrierprotein-  (cytosol)
   Genes: EGBHEG_18885

3. Octanoyl-[acyl-carrier protein]:malonyl-[acyl-carrier-protein] C-acyltransferase (decarboxylating), EC 2.3.1.179, 2.3.1.41
   H+ + Octanoyl-ACP + Malonyl-acyl-carrierprotein- -> CO2 + 3-oxodecanoyl-acp + ACP  (cytosol)
   Genes: EGBHEG_11405 or EGBHEG_18875 or EGBHEG_18885 or EGBHEG_18895 or EGBHEG_25505 or EGBHEG_25510 or EGBHEG_25580

4. acetyl-CoA:[acyl-carrier-protein] S-acetyltransferase, EC 2.3.1.180
   Acetyl-CoA + ACP <-> CoA + Acetyl-ACP  (cytosol)
   Genes: EGBHEG_18875 or EGBHEG_18885 or EGBHEG_25580

5. Acyl-[acyl-carrier-protein]:malonyl-[acyl-carrier-protein] C-acyltransferase (decarboxylating), EC 2.3.1.179, 2.3.1.41
   H+ + Malonyl-acyl-carrierprotein- + Acetyl-ACP -> CO2 + Acetoacetyl-ACP + ACP  (cytosol)
   Genes: EGBHEG_11405 or EGBHEG_18875 or EGBHEG_18885 or EGBHEG_18895 or EGBHEG_25505 or EGBHEG_25510 or EGBHEG_25580

6. Tetradecanoyl-[acyl-carrier protein]:malonyl-[acyl-carrier-protein] C-acyltransferase (decarboxylating), EC 2.3.1.179, 2.3.1.41
   H+ + Myristoyl-ACP + Malonyl-acyl-carrierprotein- -> CO2 + 3-oxohexadecanoyl-acp + ACP  (cytosol)
   Genes: EGBHEG_11405 or EGBHEG_18875 or EGBHEG_18885 or EGBHEG_18895 or EGBHEG_25505 or EGBHEG_25510 or EGBHEG_25580

7. dodecanoyl-[acyl-carrier-protein]:malonyl-[acyl-carrier-protein] C-acyltransferase (decarboxylating), EC 2.3.1.179, 2.3.1.41
   H+ + Dodecanoyl-ACP + Malonyl-acyl-carrierprotein- -> CO2 + 3-oxotetradecanoyl-acp + ACP  (cytosol)
   Genes: EGBHEG_11405 or EGBHEG_18875 or EGBHEG_18885 or EGBHEG_18895 or EGBHEG_25505 or EGBHEG_25510 or EGBHEG_25580

8. butyryl-[acyl-carrier protein]:malonyl-[acyl-carrier-protein] C-acyltransferase (decarboxylating), EC 2.3.1.179, 2.3.1.41
   H+ + Butyryl-ACP + Malonyl-acyl-carrierprotein- -> CO2 + 3-Oxohexanoyl-[acp] + ACP  (cytosol)
   Genes: EGBHEG_11405 or EGBHEG_18875 or EGBHEG_18885 or EGBHEG_18895 or EGBHEG_25505 or EGBHEG_25510 or EGBHEG_25580

9. Decanoyl-[acyl-carrier protein]:malonyl-[acyl-carrier-protein] C-acyltransferase (decarboxylating), EC 2.3.1.179, 2.3.1.41
   H+ + Decanoyl-ACP + Malonyl-acyl-carrierprotein- -> CO2 + 3-oxododecanoyl-acp + ACP  (cytosol)
   Genes: EGBHEG_11405 or EGBHEG_18875 or EGBHEG_18885 or EGBHEG_18895 or EGBHEG_25505 or EGBHEG_25510 or EGBHEG_25580

10. hexanoyl-[acyl-carrier protein]:malonyl-[acyl-carrier-protein] C-acyltransferase (decarboxylating), EC 2.3.1.179, 2.3.1.41
   H+ + Hexanoyl-ACP + Malonyl-acyl-carrierprotein- -> CO2 + 3-oxooctanoyl-acp + ACP  (cytosol)
   Genes: EGBHEG_11405 or EGBHEG_18875 or EGBHEG_18885 or EGBHEG_18895 or EGBHEG_25505 or EGBHEG_25510 or EGBHEG_25580

11. beta-ketoacyl-ACP synthase (2), EC 2.3.1.180
   H+ + Acetyl-CoA + Malonyl-acyl-carrierprotein- -> CO2 + CoA + Acetoacetyl-ACP  (cytosol)
   Genes: EGBHEG_18875 or EGBHEG_25580

12. Acetyl-CoA:carbon-dioxide ligase (ADP-forming), EC 2.1.3.15
   Acetyl-CoA + Carboxybiotin-carboxyl-carrier protein -> Malonyl-CoA + Holo-[carboxylase]  (cytosol)
   Genes: EGBHEG_18915